One subsystem of Path2Models BMID000000141382, a genome-scale metabolic model of Corynebacterium urealyticum (strain ATCC 43042 / DSM 7109): 8 reactions and 2 genes.
The model assigns no subsystems; reactions are grouped by the KEGG pathway of their KEGG reaction, so a group may be only a fragment of its pathway. Arrows are two-way because the pipeline did not curate directions.

reaction | equation | compartment | EC | gene rule | PMID
cholest-4-en-3-one,NADH:oxygen oxidoreductase (26-hydroxylating) | H2O + 3-oxocholest-4-en-26-ol + NAD(+) <=> H(+) + NADH(2-) + dioxygen + cholest-4-en-3-one | intracellular | 1.14.13.141 | - | -
Cholesterol:oxygen oxidoreductase | cholesterol + dioxygen <=> hydrogen peroxide + cholest-4-en-3-one | intracellular | 1.1.3.6 | MetaCyc_GJ8Y_1351_MONOMER | -
androsta-1,4-diene-3,17-dione,NADH:oxygen oxidoreductase (9alpha-hydroxylating) | H2O + 9alpha-hydroxyandrosta-1,4-diene-3,17-dione + NAD(+) <=> H(+) + NADH(2-) + androsta-1,4-diene-3,17-dione + dioxygen | intracellular | 1.14.13.142 | - | -
androstenedione:acceptor Delta1-oxidoreductase | androstenedione + an oxidized electron acceptor <=> AH2 + androsta-1,4-diene-3,17-dione | intracellular | 1.3.99.4 | - | -
3,4-Dihydroxy-9,10-secoandrosta-1,3,5(10)-triene-9,17-dione:oxygen 4,5-oxidoreductase (decyclizing) | H(+) + 3-Hydroxy-5,9,17-trioxo-4,5:9,10-disecoandrosta-1(10),2-dien-4-oate <=> 3,4-dihydroxy-9,10-secoandrosta-1,3,5(10)-triene-9,17-dione + dioxygen | intracellular | 1.13.11.25 | - | -
3-hydroxy-9,10-secoandrosta-1,3,5(10)-triene-9,17-dione,FMNH2:oxygen oxidoreductase | H(+) + H2O + 3,4-dihydroxy-9,10-secoandrosta-1,3,5(10)-triene-9,17-dione + flavin mononucleotide <=> FMNH2 + dioxygen + 3-hydroxy-9,10-secoandrosta-1,3,5(10)-triene-9,17-dione | intracellular | 1.14.14.12 | MetaCyc_GJ8Y_668_MONOMER | -
R09885 | 3-hydroxy-9,10-secoandrosta-1,3,5(10)-triene-9,17-dione <=> 9alpha-hydroxyandrosta-1,4-diene-3,17-dione | intracellular | - | - | -
4,5:9,10-diseco-3-hydroxy-5,9,17-trioxoandrosta-1(10),2-diene-4-oate hydrolase ( (2Z,4Z)-2-hydroxyhexa-2,4-dienoate-forming) | H2O + 3-Hydroxy-5,9,17-trioxo-4,5:9,10-disecoandrosta-1(10),2-dien-4-oate <=> H(+) + 2-Hydroxy-cis-hex-2,4-dienoate + 9,17-dioxo-1,2,3,4,10,19-hexanorandrostan-5-oate | intracellular | 3.7.1.17 | - | -

Genes: MetaCyc_GJ8Y_1351_MONOMER, MetaCyc_GJ8Y_668_MONOMER

Subsystem: Steroid degradation